Cardiolipin Biosynthesis CL(i-15:0/i-17:0/i-18:0/22:0) (SMP0522212, PW550155)

Organism: Mus musculus
Category: Metabolite Pathway / Metabolic
Propagated by homology from PW478121

Reactions among these elements
1. Dihydroxyacetone phosphate + NADH => Glycerol 3-phosphate + NAD; catalyst: Glycerol-3-phosphate dehydrogenase [NAD(+)], cytoplasmic (Gpd1)
2. Isopentadecanoyl-CoA + Glycerol 3-phosphate => Coenzyme A + LysoPA(i-15:0/0:0); catalyst: Glycerol-3-phosphate acyltransferase

Proteins
Glycerol-3-phosphate dehydrogenase [NAD(+)], cytoplasmic (Gpd1, P13707); Glycerol-3-phosphate dehydrogenase [NAD(+)], cytoplasmic (Gpd1, Q5DTS5); 1-Acyl-sn-glycerol-3-phosphate acyltransferase epsilon (Agpat5, Q9D1E8); 1-acyl-sn-glycerol-3-phosphate acyltransferase epsilon (Agpat5, Q8CGN6); Phosphatidate cytidylyltransferase 2 (Cds2, Q99L43); Phosphatidate cytidylyltransferase 2 (Cds2, Q6NSU1); CDP-diacylglycerol--glycerol-3-phosphate 3-phosphatidyltransferase, mitochondrial (Pgs1, Q8BHF7); CDP-diacylglycerol--glycerol-3-phosphate 3-phosphatidyltransferase, mitochondrial (Pgs1, Q8R4R7); Phosphatidylglycerophosphatase and protein-tyrosine phosphatase 1 (Ptpmt1, Q66GT5); Phosphatidylglycerophosphatase and protein-tyrosine phosphatase 1 (Ptpmt1, Q9D622); Glycerol-3-phosphate acyltransferase; Cardiolipin synthase

Genes in the diagram
Gpam, Crls1

Metabolites
CDP-DG(i-15:0/i-17:0); Coenzyme A; Cytidine monophosphate; Cytidine triphosphate; Dihydroxyacetone phosphate; Glycerol 3-phosphate; Hydrogen Ion; Isoheptadecanoyl-CoA; Isopentadecanoyl-CoA; LysoPA(i-15:0/0:0); NAD; NADH; PA(i-15:0/i-17:0); PG(16:0/16:0); Phosphate; Pyrophosphate; Water

Description
Cardiolipin (CL) is an important component of the inner mitochondrial membrane where it constitutes about 20% of the total lipid composition. It is essential for the optimal function of numerous enzymes that are involved in mitochondrial energy metabolism (Wikipedia). Cardiolipin biosynthesis occurs mainly in the mitochondria, but there also exists an alternative synthesis route for CDP-diacylglycerol that takes place in the endoplasmic reticulum. This second route may supplement this pathway. All membrane-localized enzymes are coloured dark green in the image. First, dihydroxyacetone phosphate (or glycerone phosphate) from glycolysis is used by the cytosolic enzyme glycerol-3-phosphate dehydrogenase [NAD(+)] to synthesize sn-glycerol 3-phosphate. Second, the mitochondrial outer membrane enzyme glycerol-3-phosphate acyltransferase esterifies an acyl-group to the sn-1 position of sn-glycerol 3-phosphate to form 1-acyl-sn-glycerol 3-phosphate (lysophosphatidic acid or LPA). Third, the enzyme 1-acyl-sn-glycerol-3-phosphate acyltransferase converts LPA into phosphatidic acid (PA or 1,2-diacyl-sn-glycerol 3-phosphate) by esterifying an acyl-group to the sn-2 position of the glycerol backbone. PA is then transferred to the inner mitochondrial membrane to continue cardiolipin synthesis. Fourth, magnesium-dependent phosphatidate cytidylyltransferase catalyzes the conversion of PA into CDP-diacylglycerol. Fifth, CDP-diacylglycerol--glycerol-3-phosphate 3-phosphatidyltransferase synthesizes phosphatidylglycerophosphate (PGP). Sixth, phosphatidylglycerophosphatase and protein-tyrosine phosphatase dephosphorylates PGP to form phosphatidylglycerol (PG). Last, cardiolipin synthase catalyzes the synthesis of cardiolipin by transferring a phosphatidyl group from a second CDP-diacylglycerol to PG. It requires a divalent metal cation cofactor.

References
PMID 3027100, PMID 3755721, PMID 3015943, PMID 1721057, PMID 16682971, PMID 16141072